AGORA2 Enterococcus faecalis Fly 2: Purine catabolism
Organism: Enterococcus faecalis Fly 2
12 reactions and 12 genes.

1. 5aizc decarboxylase (5AIZCDC), EC 4.1.1.21
   5-amino-1-(5-phospho-D-ribosyl)imidazole-4-carboxylate + proton -> 5-amino-1-(5-phospho-D-ribosyl)imidazole + Carbon dioxide  (cytosol)
   Genes: (WOC_RS10835 and (WOC_RS12365 or WOC_RS10830)) or (WOC_RS10830 or WOC_RS12365) or WOC_RS10835
   MetaNetX MNXR81638

2. Adenosine Deaminase (ADA), EC 3.5.4.4
   Adenosine + Water + proton -> Inosine + Ammonium  (cytosol)
   Genes: WOC_RS04110
   Rhea 24411; KEGG R01560; MetaNetX MNXR95432

3. Purine-Nucleoside Phosphorylase (Inosine) (PUNP5), EC 2.4.2.1, 2.4.2.15
   Inosine + hydrogenphosphate <-> Hypoxanthine + alpha-D-Ribose 1-phosphate  (cytosol)
   Genes: WOC_RS04170 or WOC_RS04175
   Rhea 27649; KEGG R01863; MetaNetX MNXR103347

4. Purine-Nucleoside Phosphorylase (Deoxyinosine) (PUNP6), EC 2.4.2.1, 2.4.2.4
   Deoxyinosine + hydrogenphosphate <-> 2-Deoxy-D-ribose 1-phosphate + Hypoxanthine  (cytosol)
   Genes: WOC_RS04170 or WOC_RS04175
   Rhea 27753; KEGG R02748; MetaNetX MNXR103348

5. Purine-Nucleoside Phosphorylase (Deoxyadenosine) (PUNP2), EC 2.4.2.1
   2-deoxyadenosine + hydrogenphosphate <-> 2-Deoxy-D-ribose 1-phosphate + Adenine  (cytosol)
   Genes: WOC_RS04175 or WOC_RS04170
   Rhea 27745; KEGG R02557; MetaNetX MNXR103344

6. Purine-Nucleoside Phosphorylase (Deoxyguanosine) (PUNP4), EC 2.4.2.1, 2.4.2.4
   Deoxyguanosine + hydrogenphosphate <-> 2-Deoxy-D-ribose 1-phosphate + Guanine  (cytosol)
   Genes: WOC_RS04175 or WOC_RS04170
   Rhea 27741; KEGG R01969; MetaNetX MNXR103346

7. Purine-Nucleoside Phosphorylase (Guanosine) (PUNP3), EC 2.4.2.1, 2.4.2.15
   Guanosine + hydrogenphosphate <-> Guanine + alpha-D-Ribose 1-phosphate  (cytosol)
   Genes: WOC_RS04170 or WOC_RS04175
   Rhea 13236; KEGG R02147; MetaNetX MNXR103345

8. adenosine hydrolase (ADNUC), EC 3.2.2.8
   Adenosine + Water -> Adenine + D-ribose  (cytosol)
   Genes: WOC_RS11335
   MetaNetX MNXR68287

9. allantoinase (ALLTN), EC 3.5.2.5
   Allantoin + Water -> allantoate + proton  (cytosol)
   Genes: WOC_RS14820
   MetaNetX MNXR81659

10. 5-Nucleotidase (IMP) (NTD11), EC 3.1.3.5, 3.1.3.99
   Water + IMP -> Inosine + hydrogenphosphate  (cytosol)
   Genes: WOC_RS03810
   Rhea 27721; KEGG R01126; MetaNetX MNXR102030

11. xanthine phosphoribosyltransferase (XPPT), EC 2.4.2.22, 2.4.2.8
   5-Phospho-alpha-D-ribose 1-diphosphate + Xanthine -> Diphosphate + Xanthosine 5-phosphate  (cytosol)
   Genes: WOC_RS04550 or WOC_RS12380
   KEGG R02142; MetaNetX MNXR105243

12. Xanthine:NAD+ Oxidoreductase (r0502), EC 1.17.1.4
   Water + Nicotinamide adenine dinucleotide + Xanthine -> proton + Nicotinamide adenine dinucleotide - reduced + Urate  (cytosol)
   Genes: unknown gene and WOC_RS13170 and WOC_RS13170
   MetaNetX MNXR5348